# Metabolic pathways - Paenibacillus urinalis (part 1 of 8)
KEGG pathway pui01100
Organism: Paenibacillus urinalis (Prokaryotes > Bacteria > Bacilli > Paenibacillus)
Projected from a reference pathway through KEGG orthologs, so not all of it need apply to this organism.
Class: Pathway map

Fatty acid biosynthesis, elongation (module M00083, complete in this genome):
1. Acetyl-[acyl-carrier protein] + Malonyl-[acyl-carrier protein] <=> Acetoacetyl-[acp]. Acetyl-[acyl-carrier protein] + Malonyl-[acyl-carrier protein] <=> Acetoacetyl-[acp] + CO2 + Acyl-carrier protein (R04355, EC 2.3.1.179). Catalysed by 3-oxoacyl-[acyl-carrier-protein] synthase II: fabF (PUW25_09340).
2. Acetoacetyl-[acp] <=> (3R)-3-Hydroxybutanoyl-[acyl-carrier protein]. (3R)-3-Hydroxybutanoyl-[acyl-carrier protein] + NADP+ <=> Acetoacetyl-[acp] + NADPH + H+ (R04533, EC 1.1.1.100). Catalysed by 3-oxoacyl-[acyl-carrier protein] reductase: fabG (PUW25_09330), PUW25_09885, PUW25_12380, PUW25_13570, PUW25_23515.
3. (3R)-3-Hydroxybutanoyl-[acyl-carrier protein] <=> But-2-enoyl-[acyl-carrier protein]. (3R)-3-Hydroxybutanoyl-[acyl-carrier protein] <=> But-2-enoyl-[acyl-carrier protein] + H2O (R04428, EC 4.2.1.59). Catalysed by 3-hydroxyacyl-[acyl-carrier-protein] dehydratase: fabZ (PUW25_22800).
4. But-2-enoyl-[acyl-carrier protein] <=> Butyryl-[acp]. Butyryl-[acp] + NAD+ <=> But-2-enoyl-[acyl-carrier protein] + NADH + H+ (R04429, EC 1.3.1.9). Catalysed by enoyl-[acyl-carrier protein] reductase / trans-2-enoyl-CoA reductase (NAD+): PUW25_19435.
5. Butyryl-[acp] + Malonyl-[acyl-carrier protein] <=> 3-Oxohexanoyl-[acp]. Butyryl-[acp] + Malonyl-[acyl-carrier protein] <=> 3-Oxohexanoyl-[acp] + CO2 + Acyl-carrier protein (R04952, EC 2.3.1.179). Catalysed by 3-oxoacyl-[acyl-carrier-protein] synthase II: fabF.
6. 3-Oxohexanoyl-[acp] <=> (3R)-3-Hydroxyhexanoyl-[acyl-carrier protein]. (3R)-3-Hydroxyhexanoyl-[acyl-carrier protein] + NADP+ <=> 3-Oxohexanoyl-[acp] + NADPH + H+ (R04953, EC 1.1.1.100). Catalysed by 3-oxoacyl-[acyl-carrier protein] reductase: fabG, PUW25_09885, PUW25_12380, PUW25_13570, PUW25_23515.
7. (3R)-3-Hydroxyhexanoyl-[acyl-carrier protein] <=> trans-Hex-2-enoyl-[acp]. (3R)-3-Hydroxyhexanoyl-[acyl-carrier protein] <=> trans-Hex-2-enoyl-[acp] + H2O (R04954, EC 4.2.1.59). Catalysed by 3-hydroxyacyl-[acyl-carrier-protein] dehydratase: fabZ.
8. trans-Hex-2-enoyl-[acp] <=> Hexanoyl-[acp]. Hexanoyl-[acp] + NAD+ <=> trans-Hex-2-enoyl-[acp] + NADH + H+ (R04955, EC 1.3.1.9). Catalysed by enoyl-[acyl-carrier protein] reductase / trans-2-enoyl-CoA reductase (NAD+): PUW25_19435.
9. Hexanoyl-[acp] + Malonyl-[acyl-carrier protein] <=> 3-Oxooctanoyl-[acp]. Hexanoyl-[acp] + Malonyl-[acyl-carrier protein] <=> 3-Oxooctanoyl-[acp] + CO2 + Acyl-carrier protein (R04957, EC 2.3.1.179). Catalysed by 3-oxoacyl-[acyl-carrier-protein] synthase II: fabF.
10. 3-Oxooctanoyl-[acp] <=> (3R)-3-Hydroxyoctanoyl-[acyl-carrier protein]. (3R)-3-Hydroxyoctanoyl-[acyl-carrier protein] + NADP+ <=> 3-Oxooctanoyl-[acp] + NADPH + H+ (R04536, EC 1.1.1.100). Catalysed by 3-oxoacyl-[acyl-carrier protein] reductase: fabG, PUW25_09885, PUW25_12380, PUW25_13570, PUW25_23515.
11. (3R)-3-Hydroxyoctanoyl-[acyl-carrier protein] <=> trans-Oct-2-enoyl-[acp]. (3R)-3-Hydroxyoctanoyl-[acyl-carrier protein] <=> trans-Oct-2-enoyl-[acp] + H2O (R04537, EC 4.2.1.59). Catalysed by 3-hydroxyacyl-[acyl-carrier-protein] dehydratase: fabZ.
12. trans-Oct-2-enoyl-[acp] <=> Octanoyl-[acp]. Octanoyl-[acp] + NAD+ <=> trans-Oct-2-enoyl-[acp] + NADH + H+ (R04958, EC 1.3.1.9). Catalysed by enoyl-[acyl-carrier protein] reductase / trans-2-enoyl-CoA reductase (NAD+): PUW25_19435.
13. Octanoyl-[acp] + Malonyl-[acyl-carrier protein] <=> 3-Oxodecanoyl-[acp]. Octanoyl-[acp] + Malonyl-[acyl-carrier protein] <=> 3-Oxodecanoyl-[acp] + CO2 + Acyl-carrier protein (R04960, EC 2.3.1.179). Catalysed by 3-oxoacyl-[acyl-carrier-protein] synthase II: fabF.
14. 3-Oxodecanoyl-[acp] <=> (3R)-3-Hydroxydecanoyl-[acyl-carrier protein]. (3R)-3-Hydroxydecanoyl-[acyl-carrier protein] + NADP+ <=> 3-Oxodecanoyl-[acp] + NADPH (R04534, EC 1.1.1.100). Catalysed by 3-oxoacyl-[acyl-carrier protein] reductase: fabG, PUW25_09885, PUW25_12380, PUW25_13570, PUW25_23515.
15. (3R)-3-Hydroxydecanoyl-[acyl-carrier protein] <=> trans-Dec-2-enoyl-[acp]. (3R)-3-Hydroxydecanoyl-[acyl-carrier protein] <=> trans-Dec-2-enoyl-[acp] + H2O (R04535, EC 4.2.1.59). Catalysed by 3-hydroxyacyl-[acyl-carrier-protein] dehydratase: fabZ.
16. trans-Dec-2-enoyl-[acp] <=> Decanoyl-[acp]. Decanoyl-[acp] + NAD+ <=> trans-Dec-2-enoyl-[acp] + NADH + H+ (R04961, EC 1.3.1.9). Catalysed by enoyl-[acyl-carrier protein] reductase / trans-2-enoyl-CoA reductase (NAD+): PUW25_19435.
17. Decanoyl-[acp] + Malonyl-[acyl-carrier protein] <=> 3-Oxododecanoyl-[acp]. Decanoyl-[acp] + Malonyl-[acyl-carrier protein] <=> 3-Oxododecanoyl-[acp] + CO2 + Acyl-carrier protein (R04963, EC 2.3.1.179). Catalysed by 3-oxoacyl-[acyl-carrier-protein] synthase II: fabF.
18. 3-Oxododecanoyl-[acp] <=> (3R)-3-Hydroxydodecanoyl-[acyl-carrier protein]. (3R)-3-Hydroxydodecanoyl-[acyl-carrier protein] + NADP+ <=> 3-Oxododecanoyl-[acp] + NADPH + H+ (R04964, EC 1.1.1.100). Catalysed by 3-oxoacyl-[acyl-carrier protein] reductase: fabG, PUW25_09885, PUW25_12380, PUW25_13570, PUW25_23515.
19. (3R)-3-Hydroxydodecanoyl-[acyl-carrier protein] <=> trans-Dodec-2-enoyl-[acp]. (3R)-3-Hydroxydodecanoyl-[acyl-carrier protein] <=> trans-Dodec-2-enoyl-[acp] + H2O (R04965, EC 4.2.1.59). Catalysed by 3-hydroxyacyl-[acyl-carrier-protein] dehydratase: fabZ.
20. trans-Dodec-2-enoyl-[acp] <=> Dodecanoyl-[acyl-carrier protein]. Dodecanoyl-[acyl-carrier protein] + NAD+ <=> trans-Dodec-2-enoyl-[acp] + NADH + H+ (R04724, EC 1.3.1.9). Catalysed by enoyl-[acyl-carrier protein] reductase / trans-2-enoyl-CoA reductase (NAD+): PUW25_19435.
21. Dodecanoyl-[acyl-carrier protein] + Malonyl-[acyl-carrier protein] <=> 3-Oxotetradecanoyl-[acp]. Dodecanoyl-[acyl-carrier protein] + Malonyl-[acyl-carrier protein] <=> 3-Oxotetradecanoyl-[acp] + CO2 + Acyl-carrier protein (R04726, EC 2.3.1.179). Catalysed by 3-oxoacyl-[acyl-carrier-protein] synthase II: fabF.
22. 3-Oxotetradecanoyl-[acp] <=> (3R)-3-Hydroxytetradecanoyl-[acyl-carrier protein]. (3R)-3-Hydroxytetradecanoyl-[acyl-carrier protein] + NADP+ <=> 3-Oxotetradecanoyl-[acp] + NADPH + H+ (R04566, EC 1.1.1.100). Catalysed by 3-oxoacyl-[acyl-carrier protein] reductase: fabG, PUW25_09885, PUW25_12380, PUW25_13570, PUW25_23515.
23. (3R)-3-Hydroxytetradecanoyl-[acyl-carrier protein] <=> trans-Tetradec-2-enoyl-[acp]. (3R)-3-Hydroxytetradecanoyl-[acyl-carrier protein] <=> trans-Tetradec-2-enoyl-[acp] + H2O (R04568, EC 4.2.1.59). Catalysed by 3-hydroxyacyl-[acyl-carrier-protein] dehydratase: fabZ.
24. trans-Tetradec-2-enoyl-[acp] <=> Tetradecanoyl-[acp]. Tetradecanoyl-[acp] + NAD+ <=> trans-Tetradec-2-enoyl-[acp] + NADH + H+ (R04966, EC 1.3.1.9). Catalysed by enoyl-[acyl-carrier protein] reductase / trans-2-enoyl-CoA reductase (NAD+): PUW25_19435.
25. Tetradecanoyl-[acp] + Malonyl-[acyl-carrier protein] <=> 3-Oxohexadecanoyl-[acp]. Tetradecanoyl-[acp] + Malonyl-[acyl-carrier protein] <=> 3-Oxohexadecanoyl-[acp] + CO2 + Acyl-carrier protein (R04968, EC 2.3.1.179). Catalysed by 3-oxoacyl-[acyl-carrier-protein] synthase II: fabF.
26. 3-Oxohexadecanoyl-[acp] <=> (3R)-3-Hydroxypalmitoyl-[acyl-carrier protein]. (3R)-3-Hydroxypalmitoyl-[acyl-carrier protein] + NADP+ <=> 3-Oxohexadecanoyl-[acp] + NADPH + H+ (R04543, EC 1.1.1.100). Catalysed by 3-oxoacyl-[acyl-carrier protein] reductase: fabG, PUW25_09885, PUW25_12380, PUW25_13570, PUW25_23515.
27. (3R)-3-Hydroxypalmitoyl-[acyl-carrier protein] <=> trans-Hexadec-2-enoyl-[acp]. (3R)-3-Hydroxypalmitoyl-[acyl-carrier protein] <=> trans-Hexadec-2-enoyl-[acp] + H2O (R04544, EC 4.2.1.59). Catalysed by 3-hydroxyacyl-[acyl-carrier-protein] dehydratase: fabZ.
28. trans-Hexadec-2-enoyl-[acp] <=> Hexadecanoyl-[acp]. Hexadecanoyl-[acp] + NAD+ <=> trans-Hexadec-2-enoyl-[acp] + NADH + H+ (R04969, EC 1.3.1.9). Catalysed by enoyl-[acyl-carrier protein] reductase / trans-2-enoyl-CoA reductase (NAD+): PUW25_19435.

Citrate cycle (TCA cycle, Krebs cycle) (module M00009, complete in this genome):
1. Acetyl-CoA + Oxaloacetate <=> Citrate. Citrate + CoA <=> Acetyl-CoA + H2O + Oxaloacetate (R00351, EC 2.3.3.5). Catalysed by 2-methylcitrate synthase: citZ (PUW25_08125).
2. Citrate <=> Isocitrate. Citrate <=> cis-Aconitate + H2O (R01325, EC 4.2.1.3). Catalysed by aconitate hydratase A / 2-methylisocitrate dehydratase: acnA (PUW25_03020). Then: Isocitrate <=> cis-Aconitate + H2O (R01900, EC 4.2.1.3). Catalysed by aconitate hydratase A / 2-methylisocitrate dehydratase: acnA. Alternatively: Citrate <=> Isocitrate (R01324, EC 4.2.1.3). Catalysed by aconitate hydratase A / 2-methylisocitrate dehydratase: acnA.
3. Isocitrate <=> 2-Oxoglutarate. Isocitrate + NADP+ <=> Oxalosuccinate + NADPH + H+ (R01899, EC 1.1.1.42). Catalysed by isocitrate dehydrogenase: icd (PUW25_08130). Then: Oxalosuccinate <=> 2-Oxoglutarate + CO2 (R00268, EC 1.1.1.42). Catalysed by isocitrate dehydrogenase: icd. Alternatively: Isocitrate + NADP+ <=> 2-Oxoglutarate + CO2 + NADPH + H+ (R00267, EC 1.1.1.42). Catalysed by isocitrate dehydrogenase: icd.
4. 2-Oxoglutarate + Enzyme N6-(lipoyl)lysine => [Dihydrolipoyllysine-residue succinyltransferase] S-succinyldihydrolipoyllysine. 2-Oxoglutarate + Thiamin diphosphate <=> 3-Carboxy-1-hydroxypropyl-ThPP + CO2 (R00621, EC 1.2.4.2). Catalysed by 2-oxoglutarate dehydrogenase E1 component: PUW25_07375. Then: 3-Carboxy-1-hydroxypropyl-ThPP + Enzyme N6-(lipoyl)lysine <=> [Dihydrolipoyllysine-residue succinyltransferase] S-succinyldihydrolipoyllysine + Thiamin diphosphate (R03316, EC 1.2.4.2). Catalysed by 2-oxoglutarate dehydrogenase E1 component: PUW25_07375. Alternatively: 2-Oxoglutarate + Enzyme N6-(lipoyl)lysine <=> [Dihydrolipoyllysine-residue succinyltransferase] S-succinyldihydrolipoyllysine + CO2 (R01700, EC 1.2.4.2). Catalysed by 2-oxoglutarate dehydrogenase E1 component: PUW25_07375.
5. [Dihydrolipoyllysine-residue succinyltransferase] S-succinyldihydrolipoyllysine => Succinyl-CoA + Enzyme N6-(dihydrolipoyl)lysine. Succinyl-CoA + Enzyme N6-(dihydrolipoyl)lysine <=> CoA + [Dihydrolipoyllysine-residue succinyltransferase] S-succinyldihydrolipoyllysine (R02570, EC 2.3.1.61). Catalysed by 2-oxoglutarate dehydrogenase E2 component (dihydrolipoamide succinyltransferase): odhB (PUW25_07380).
6. Enzyme N6-(dihydrolipoyl)lysine <=> Enzyme N6-(lipoyl)lysine. Enzyme N6-(dihydrolipoyl)lysine + NAD+ <=> Enzyme N6-(lipoyl)lysine + NADH + H+ (R07618, EC 1.8.1.4). Catalysed by dihydrolipoyl dehydrogenase: lpdA (PUW25_16070), lpdA (PUW25_17285).
7. Succinyl-CoA <=> Succinate. ATP + Succinate + CoA <=> ADP + Orthophosphate + Succinyl-CoA (R00405, EC 6.2.1.5). Catalysed by succinyl-CoA synthetase alpha subunit: sucD (PUW25_09490); succinyl-CoA synthetase beta subunit: sucC (PUW25_09485).
8. Succinate <=> Fumarate. Quinone + Succinate <=> Hydroquinone + Fumarate (R02164, EC 1.3.5.1). Catalysed by succinate dehydrogenase flavoprotein subunit: sdhA (PUW25_20735); succinate dehydrogenase iron-sulfur subunit: sdhB (PUW25_20730); succinate dehydrogenase cytochrome b subunit: PUW25_20740.
9. Fumarate <=> (S)-Malate. (S)-Malate <=> Fumarate + H2O (R01082, EC 4.2.1.2). Catalysed by fumarate hydratase, class II: fumC (PUW25_15770).
10. (S)-Malate <=> Oxaloacetate. (S)-Malate + NAD+ <=> Oxaloacetate + NADH + H+ (R00342, EC 1.1.1.37). Catalysed by malate dehydrogenase: mdh (PUW25_08135). Alternatively: (S)-Malate + Quinone <=> Oxaloacetate + Hydroquinone (R00361, EC 1.1.5.4). Catalysed by malate dehydrogenase (quinone): PUW25_24690.

Tetrahydrofolate biosynthesis, GTP => THF (module M00126, complete in this genome):
1. GTP <=> Formamidopyrimidine nucleoside triphosphate. GTP + H2O <=> Formamidopyrimidine nucleoside triphosphate (R00428, EC 3.5.4.16). Catalysed by GTP cyclohydrolase IA: folE (PUW25_02955).
2. Formamidopyrimidine nucleoside triphosphate <=> 2,5-Diaminopyrimidine nucleoside triphosphate. Formamidopyrimidine nucleoside triphosphate + H2O <=> 2,5-Diaminopyrimidine nucleoside triphosphate + Formate (R05046, EC 3.5.4.16). Catalysed by GTP cyclohydrolase IA: folE.
3. 2,5-Diaminopyrimidine nucleoside triphosphate <=> 2,5-Diamino-6-(5'-triphosphoryl-3',4'-trihydroxy-2'-oxopentyl)-amino-4-oxopyrimidine (R05048, EC 3.5.4.16). Catalysed by GTP cyclohydrolase IA: folE.
4. 2,5-Diamino-6-(5'-triphosphoryl-3',4'-trihydroxy-2'-oxopentyl)-amino-4-oxopyrimidine <=> 7,8-Dihydroneopterin 3'-triphosphate. 7,8-Dihydroneopterin 3'-triphosphate + H2O <=> 2,5-Diamino-6-(5'-triphosphoryl-3',4'-trihydroxy-2'-oxopentyl)-amino-4-oxopyrimidine (R04639, EC 3.5.4.16). Catalysed by GTP cyclohydrolase IA: folE.
5. 7,8-Dihydroneopterin 3'-triphosphate <=> Dihydroneopterin phosphate. Reaction R04638. No gene is listed for this step.
6. Dihydroneopterin phosphate <=> 7,8-Dihydroneopterin. Reaction R04621. No gene is listed for this step.
  Alternative to steps 5-6: 7,8-Dihydroneopterin 3'-triphosphate <=> 7,8-Dihydroneopterin. 7,8-Dihydroneopterin 3'-triphosphate + 3 H2O <=> 7,8-Dihydroneopterin + 3 Orthophosphate (R04620, EC 3.1.3.1). Catalysed by alkaline phosphatase: PUW25_14045, PUW25_27225.
7. 7,8-Dihydroneopterin <=> 6-(Hydroxymethyl)-7,8-dihydropterin. 7,8-Dihydroneopterin <=> Glycolaldehyde + 6-(Hydroxymethyl)-7,8-dihydropterin (R03504, EC 4.1.2.25). Catalysed by 7,8-dihydroneopterin aldolase/epimerase/oxygenase: folB (PUW25_00345).
8. 6-(Hydroxymethyl)-7,8-dihydropterin <=> 6-Hydroxymethyl-7,8-dihydropterin diphosphate. ATP + 6-(Hydroxymethyl)-7,8-dihydropterin <=> AMP + 6-Hydroxymethyl-7,8-dihydropterin diphosphate (R03503, EC 2.7.6.3). Catalysed by 2-amino-4-hydroxy-6-hydroxymethyldihydropteridine diphosphokinase: folK (PUW25_00350).
9. From the product of step 7: 6-(Hydroxymethyl)-7,8-dihydropterin <=> Dihydropteroate. 6-(Hydroxymethyl)-7,8-dihydropterin + 4-Aminobenzoate <=> Dihydropteroate + H2O (R03066, EC 2.5.1.15). Catalysed by dihydropteroate synthase: folP (PUW25_00340).
10. From the product of step 8: 6-Hydroxymethyl-7,8-dihydropterin diphosphate <=> Dihydropteroate. 6-Hydroxymethyl-7,8-dihydropterin diphosphate + 4-Aminobenzoate <=> Diphosphate + Dihydropteroate (R03067, EC 2.5.1.15). Catalysed by dihydropteroate synthase: folP.
11. Dihydropteroate <=> Dihydrofolate. ATP + Dihydropteroate + L-Glutamate <=> ADP + Orthophosphate + Dihydrofolate (R02237, EC 6.3.2.12, 6.3.2.17). Catalysed by dihydrofolate synthase / folylpolyglutamate synthase: PUW25_20185.
12. Dihydrofolate <=> Tetrahydrofolate. Tetrahydrofolate + NAD+ <=> Dihydrofolate + NADH + H+ (R00936, EC 1.5.1.3). Catalysed by dihydrofolate reductase: PUW25_16060. Alternatively: Tetrahydrofolate + NADP+ <=> Dihydrofolate + NADPH + H+ (R00939, EC 1.5.1.3). Catalysed by dihydrofolate reductase: PUW25_16060.

De novo purine biosynthesis, PRPP + glutamine => IMP (module M00048, complete in this genome):
1. 5-Phospho-alpha-D-ribose 1-diphosphate + L-Glutamine <=> 5-Phosphoribosylamine. 5-Phosphoribosylamine + Diphosphate + L-Glutamate <=> L-Glutamine + 5-Phospho-alpha-D-ribose 1-diphosphate + H2O (R01072, EC 2.4.2.14). Catalysed by amidophosphoribosyltransferase: purF (PUW25_03230).
2. 5-Phosphoribosylamine <=> 5'-Phosphoribosylglycinamide. ATP + 5-Phosphoribosylamine + Glycine <=> ADP + Orthophosphate + 5'-Phosphoribosylglycinamide (R04144, EC 6.3.4.13). Catalysed by phosphoribosylamine---glycine ligase: purD (PUW25_03255).
3. 5'-Phosphoribosylglycinamide <=> 5'-Phosphoribosyl-N-formylglycinamide. 10-Formyltetrahydrofolate + 5'-Phosphoribosylglycinamide <=> Tetrahydrofolate + 5'-Phosphoribosyl-N-formylglycinamide (R04325, EC 2.1.2.2). Catalysed by phosphoribosylglycinamide formyltransferase 1: purN (PUW25_03245). Alternatively: Formate + ATP + 5'-Phosphoribosylglycinamide <=> ADP + Orthophosphate + 5'-Phosphoribosyl-N-formylglycinamide (R06974, EC 6.3.1.21). Catalysed by phosphoribosylglycinamide formyltransferase 2: purT (PUW25_16555).
4. 5'-Phosphoribosyl-N-formylglycinamide <=> 2-(Formamido)-N1-(5'-phosphoribosyl)acetamidine. ATP + 5'-Phosphoribosyl-N-formylglycinamide + L-Glutamine + H2O <=> ADP + Orthophosphate + 2-(Formamido)-N1-(5'-phosphoribosyl)acetamidine + L-Glutamate (R04463, EC 6.3.5.3). Catalysed by phosphoribosylformylglycinamidine synthase subunit PurS: purS (PUW25_03215); phosphoribosylformylglycinamidine synthase subunit PurQ / glutaminase: purQ (PUW25_03220); phosphoribosylformylglycinamidine synthase subunit PurL: purL (PUW25_03225).
5. 2-(Formamido)-N1-(5'-phosphoribosyl)acetamidine <=> Aminoimidazole ribotide. ATP + 2-(Formamido)-N1-(5'-phosphoribosyl)acetamidine <=> ADP + Orthophosphate + Aminoimidazole ribotide (R04208, EC 6.3.3.1). Catalysed by phosphoribosylformylglycinamidine cyclo-ligase: purM (PUW25_03240).
6. Aminoimidazole ribotide <=> 5-Carboxyamino-1-(5-phospho-D-ribosyl)imidazole. ATP + Aminoimidazole ribotide + HCO3- <=> ADP + Orthophosphate + 5-Carboxyamino-1-(5-phospho-D-ribosyl)imidazole (R07404, EC 6.3.4.18). Catalysed by 5-(carboxyamino)imidazole ribonucleotide synthase: purK (PUW25_03200).
7. 5-Carboxyamino-1-(5-phospho-D-ribosyl)imidazole <=> 1-(5-Phospho-D-ribosyl)-5-amino-4-imidazolecarboxylate (R07405, EC 5.4.99.18). Catalysed by 5-(carboxyamino)imidazole ribonucleotide mutase: purE (PUW25_03195).
8. 1-(5-Phospho-D-ribosyl)-5-amino-4-imidazolecarboxylate <=> 1-(5'-Phosphoribosyl)-5-amino-4-(N-succinocarboxamide)-imidazole. ATP + 1-(5-Phospho-D-ribosyl)-5-amino-4-imidazolecarboxylate + L-Aspartate <=> ADP + Orthophosphate + 1-(5'-Phosphoribosyl)-5-amino-4-(N-succinocarboxamide)-imidazole (R04591, EC 6.3.2.6). Catalysed by phosphoribosylaminoimidazole-succinocarboxamide synthase: PUW25_03210.
9. 1-(5'-Phosphoribosyl)-5-amino-4-(N-succinocarboxamide)-imidazole <=> 1-(5'-Phosphoribosyl)-5-amino-4-imidazolecarboxamide. 1-(5'-Phosphoribosyl)-5-amino-4-(N-succinocarboxamide)-imidazole <=> Fumarate + 1-(5'-Phosphoribosyl)-5-amino-4-imidazolecarboxamide (R04559, EC 4.3.2.2). Catalysed by adenylosuccinate lyase: purB (PUW25_03205).
10. 1-(5'-Phosphoribosyl)-5-amino-4-imidazolecarboxamide <=> 1-(5'-Phosphoribosyl)-5-formamido-4-imidazolecarboxamide. 10-Formyltetrahydrofolate + 1-(5'-Phosphoribosyl)-5-amino-4-imidazolecarboxamide <=> Tetrahydrofolate + 1-(5'-Phosphoribosyl)-5-formamido-4-imidazolecarboxamide (R04560, EC 2.1.2.3). Catalysed by phosphoribosylaminoimidazolecarboxamide formyltransferase / IMP cyclohydrolase: purH (PUW25_03250).
11. 1-(5'-Phosphoribosyl)-5-formamido-4-imidazolecarboxamide <=> IMP. IMP + H2O <=> 1-(5'-Phosphoribosyl)-5-formamido-4-imidazolecarboxamide (R01127, EC 3.5.4.10). Catalysed by phosphoribosylaminoimidazolecarboxamide formyltransferase / IMP cyclohydrolase: purH.

Pentose phosphate pathway (Pentose phosphate cycle) (module M00004, complete in this genome):
1. beta-D-Glucose 6-phosphate <=> D-Glucono-1,5-lactone 6-phosphate. beta-D-Glucose 6-phosphate + NADP+ <=> D-Glucono-1,5-lactone 6-phosphate + NADPH + H+ (R02736, EC 1.1.1.363, 1.1.1.49). Catalysed by glucose-6-phosphate 1-dehydrogenase: zwf (PUW25_14195), zwf (PUW25_21090), zwf (PUW25_21135), zwf (PUW25_26995). Alternatively: beta-D-Glucose 6-phosphate + NAD+ <=> D-Glucono-1,5-lactone 6-phosphate + NADH + H+ (R10907, EC 1.1.1.363). Catalysed by glucose-6-phosphate 1-dehydrogenase: zwf.
2. D-Glucono-1,5-lactone 6-phosphate <=> 6-Phospho-D-gluconate. D-Glucono-1,5-lactone 6-phosphate + H2O <=> 6-Phospho-D-gluconate (R02035, EC 3.1.1.31). Catalysed by 6-phosphogluconolactonase: PUW25_01995, PUW25_10530.
3. 6-Phospho-D-gluconate <=> D-Ribulose 5-phosphate. 6-Phospho-D-gluconate + NADP+ <=> D-Ribulose 5-phosphate + CO2 + NADPH + H+ (R01528, EC 1.1.1.44). Catalysed by 6-phosphogluconate dehydrogenase: gndA (PUW25_14185), gndA (PUW25_18185), gnd (PUW25_21085), gnd (PUW25_27000). Alternatively: 6-Phospho-D-gluconate + NAD+ <=> D-Ribulose 5-phosphate + CO2 + NADH + H+ (R10221, EC 1.1.1.343). Catalysed by 6-phosphogluconate dehydrogenase: gndA, gnd.
4. D-Ribulose 5-phosphate <=> D-Xylulose 5-phosphate (R01529, EC 5.1.3.1). Catalysed by ribulose-phosphate 3-epimerase: rpe (PUW25_17910).
5. From the product of step 3: D-Ribulose 5-phosphate <=> D-Ribose 5-phosphate. D-Ribose 5-phosphate <=> D-Ribulose 5-phosphate (R01056, EC 5.3.1.6). Catalysed by ribose 5-phosphate isomerase A: rpiA (PUW25_09135).
6. D-Ribose 5-phosphate + D-Xylulose 5-phosphate <=> Sedoheptulose 7-phosphate + D-Glyceraldehyde 3-phosphate. Sedoheptulose 7-phosphate + D-Glyceraldehyde 3-phosphate <=> D-Ribose 5-phosphate + D-Xylulose 5-phosphate (R01641, EC 2.2.1.1). Catalysed by transketolase: tkt (PUW25_06185).
7. Sedoheptulose 7-phosphate + D-Glyceraldehyde 3-phosphate <=> D-Erythrose 4-phosphate + D-Fructose 6-phosphate (R08575, EC 2.2.1.2). Catalysed by transaldolase: fsa (PUW25_14190).
8. D-Erythrose 4-phosphate + D-Xylulose 5-phosphate <=> D-Fructose 6-phosphate + D-Glyceraldehyde 3-phosphate. D-Fructose 6-phosphate + D-Glyceraldehyde 3-phosphate <=> D-Erythrose 4-phosphate + D-Xylulose 5-phosphate (R01067, EC 2.2.1.1). Catalysed by transketolase: tkt.
9. D-Fructose 6-phosphate <=> alpha-D-Glucose 6-phosphate. alpha-D-Glucose 6-phosphate <=> D-Fructose 6-phosphate (R13199, EC 5.3.1.9). Catalysed by glucose-6-phosphate isomerase: PUW25_06190, PUW25_27010.
10. alpha-D-Glucose 6-phosphate <=> beta-D-Glucose 6-phosphate (R02739, EC 5.3.1.9). Catalysed by glucose-6-phosphate isomerase: PUW25_06190, PUW25_27010.

Valine/isoleucine biosynthesis, pyruvate => valine / 2-oxobutanoate => isoleucine (module M00019, complete in this genome):
1. Pyruvate <=> (S)-2-Acetolactate. (S)-2-Acetolactate + CO2 <=> 2 Pyruvate (R00226, EC 2.2.1.6). Catalysed by acetolactate synthase I/II/III large subunit: ilvB (PUW25_07480); acetolactate synthase I/III small subunit: ilvN (PUW25_07485).
2. (S)-2-Acetolactate <=> 3-Hydroxy-3-methyl-2-oxobutanoic acid (R05071, EC 1.1.1.86). Catalysed by ketol-acid reductoisomerase: ilvC (PUW25_07490).
3. 3-Hydroxy-3-methyl-2-oxobutanoic acid => (R)-2,3-Dihydroxy-3-methylbutanoate. (R)-2,3-Dihydroxy-3-methylbutanoate + NADP+ <=> 3-Hydroxy-3-methyl-2-oxobutanoic acid + NADPH + H+ (R04440, EC 1.1.1.86). Catalysed by ketol-acid reductoisomerase: ilvC.
  Alternative to steps 2-3: (S)-2-Acetolactate => (R)-2,3-Dihydroxy-3-methylbutanoate. (R)-2,3-Dihydroxy-3-methylbutanoate + NADP+ <=> (S)-2-Acetolactate + NADPH + H+ (R04439, EC 1.1.1.86). Catalysed by ketol-acid reductoisomerase: ilvC.
4. (R)-2,3-Dihydroxy-3-methylbutanoate <=> 3-Methyl-2-oxobutanoic acid. (R)-2,3-Dihydroxy-3-methylbutanoate <=> 3-Methyl-2-oxobutanoic acid + H2O (R04441, EC 4.2.1.9). Catalysed by dihydroxy-acid dehydratase: ilvD (PUW25_19730).
5. 3-Methyl-2-oxobutanoic acid <=> L-Valine. L-Valine + 2-Oxoglutarate <=> 3-Methyl-2-oxobutanoic acid + L-Glutamate (R01214, EC 2.6.1.42). Catalysed by branched-chain amino acid aminotransferase: ilvE (PUW25_20065).
6. New starting compound: 2-Oxobutanoate <=> (S)-2-Aceto-2-hydroxybutanoate. Pyruvate + 2-Oxobutanoate <=> (S)-2-Aceto-2-hydroxybutanoate + CO2 (R08648, EC 2.2.1.6). Catalysed by acetolactate synthase I/II/III large subunit: ilvB; acetolactate synthase I/III small subunit: ilvN.
7. (S)-2-Aceto-2-hydroxybutanoate <=> (R)-3-Hydroxy-3-methyl-2-oxopentanoate (R05069, EC 1.1.1.86). Catalysed by ketol-acid reductoisomerase: ilvC.
8. (R)-3-Hydroxy-3-methyl-2-oxopentanoate => (R)-2,3-Dihydroxy-3-methylpentanoate. (R)-2,3-Dihydroxy-3-methylpentanoate + NADP+ <=> (R)-3-Hydroxy-3-methyl-2-oxopentanoate + NADPH + H+ (R05068, EC 1.1.1.86). Catalysed by ketol-acid reductoisomerase: ilvC.
9. (R)-2,3-Dihydroxy-3-methylpentanoate <=> (S)-3-Methyl-2-oxopentanoic acid. (R)-2,3-Dihydroxy-3-methylpentanoate <=> (S)-3-Methyl-2-oxopentanoic acid + H2O (R05070, EC 4.2.1.9). Catalysed by dihydroxy-acid dehydratase: ilvD.
10. (S)-3-Methyl-2-oxopentanoic acid <=> L-Isoleucine. L-Isoleucine + 2-Oxoglutarate <=> (S)-3-Methyl-2-oxopentanoic acid + L-Glutamate (R02199, EC 2.6.1.42). Catalysed by branched-chain amino acid aminotransferase: ilvE.

Histidine biosynthesis, PRPP => histidine (module M00026, complete in this genome):
1. 5-Phospho-alpha-D-ribose 1-diphosphate <=> 1-(5-Phospho-D-ribosyl)-ATP. 1-(5-Phospho-D-ribosyl)-ATP + Diphosphate <=> ATP + 5-Phospho-alpha-D-ribose 1-diphosphate (R01071, EC 2.4.2.17). Catalysed by ATP phosphoribosyltransferase: hisG (PUW25_00735); ATP phosphoribosyltransferase regulatory subunit: PUW25_00730.
2. 1-(5-Phospho-D-ribosyl)-ATP <=> Phosphoribosyl-AMP. 1-(5-Phospho-D-ribosyl)-ATP + H2O <=> Phosphoribosyl-AMP + Diphosphate (R04035, EC 3.6.1.31). Catalysed by phosphoribosyl-AMP cyclohydrolase / phosphoribosyl-ATP pyrophosphohydrolase: hisIE (PUW25_00765).
3. Phosphoribosyl-AMP <=> 5-(5-Phospho-D-ribosylaminoformimino)-1-(5-phosphoribosyl)-imidazole-4-carboxamide. Phosphoribosyl-AMP + H2O <=> 5-(5-Phospho-D-ribosylaminoformimino)-1-(5-phosphoribosyl)-imidazole-4-carboxamide (R04037, EC 3.5.4.19). Catalysed by phosphoribosyl-AMP cyclohydrolase / phosphoribosyl-ATP pyrophosphohydrolase: hisIE.
4. 5-(5-Phospho-D-ribosylaminoformimino)-1-(5-phosphoribosyl)-imidazole-4-carboxamide <=> N-(5'-Phospho-D-1'-ribulosylformimino)-5-amino-1-(5''-phospho-D-ribosyl)-4-imidazolecarboxamide (R04640, EC 5.3.1.16). Catalysed by phosphoribosylformimino-5-aminoimidazole carboxamide ribotide isomerase: hisA (PUW25_00755).
5. N-(5'-Phospho-D-1'-ribulosylformimino)-5-amino-1-(5''-phospho-D-ribosyl)-4-imidazolecarboxamide <=> D-erythro-1-(Imidazol-4-yl)glycerol 3-phosphate. N-(5'-Phospho-D-1'-ribulosylformimino)-5-amino-1-(5''-phospho-D-ribosyl)-4-imidazolecarboxamide + L-Glutamine <=> D-erythro-1-(Imidazol-4-yl)glycerol 3-phosphate + 1-(5'-Phosphoribosyl)-5-amino-4-imidazolecarboxamide + L-Glutamate (R04558, EC 4.3.2.10). Catalysed by imidazole glycerol-phosphate synthase subunit HisF: hisF (PUW25_00760); imidazole glycerol-phosphate synthase subunit HisH: hisH (PUW25_00750).
6. D-erythro-1-(Imidazol-4-yl)glycerol 3-phosphate <=> 3-(Imidazol-4-yl)-2-oxopropyl phosphate. D-erythro-1-(Imidazol-4-yl)glycerol 3-phosphate <=> 3-(Imidazol-4-yl)-2-oxopropyl phosphate + H2O (R03457, EC 4.2.1.19). Catalysed by imidazoleglycerol-phosphate dehydratase: hisB (PUW25_00745).
7. 3-(Imidazol-4-yl)-2-oxopropyl phosphate <=> L-Histidinol phosphate. L-Histidinol phosphate + 2-Oxoglutarate <=> 3-(Imidazol-4-yl)-2-oxopropyl phosphate + L-Glutamate (R03243, EC 2.6.1.9). Catalysed by histidinol-phosphate aminotransferase: hisC (PUW25_16830).
8. L-Histidinol phosphate <=> L-Histidinol. L-Histidinol phosphate + H2O <=> L-Histidinol + Orthophosphate (R03013, EC 3.1.3.15). Catalysed by histidinol-phosphatase (PHP family): hisJ (PUW25_00770), PUW25_20700.
9. L-Histidinol <=> L-Histidinal. L-Histidinol + NAD+ <=> L-Histidinal + NADH + H+ (R03012, EC 1.1.1.23). Catalysed by histidinol dehydrogenase: hisD (PUW25_00740).
10. L-Histidinal <=> L-Histidine. L-Histidinal + H2O + NAD+ <=> L-Histidine + NADH + H+ (R01163, EC 1.1.1.23). Catalysed by histidinol dehydrogenase: hisD.

Glycolysis (Embden-Meyerhof pathway), glucose => pyruvate (module M00001, complete in this genome):
1. alpha-D-Glucose <=> alpha-D-Glucose 6-phosphate. ATP + alpha-D-Glucose <=> ADP + alpha-D-Glucose 6-phosphate (R01786, EC 2.7.1.2). Catalysed by glucokinase: PUW25_00795, PUW25_06670, PUW25_17660.
2. alpha-D-Glucose 6-phosphate <=> D-Fructose 6-phosphate. Reaction R13199 (PUW25_06190, PUW25_27010), as in step 9 of module M00004.
3. D-Fructose 6-phosphate <=> D-Fructose 1,6-bisphosphate. ATP + D-Fructose 6-phosphate <=> ADP + D-Fructose 1,6-bisphosphate (R00756, EC 2.7.1.11). Catalysed by 6-phosphofructokinase 1: pfkA (PUW25_08740).
4. D-Fructose 1,6-bisphosphate <=> Glycerone phosphate + D-Glyceraldehyde 3-phosphate (R01068, EC 4.1.2.13). Catalysed by fructose-bisphosphate aldolase, class II: fba (PUW25_00585).
5. Glycerone phosphate <=> D-Glyceraldehyde 3-phosphate. D-Glyceraldehyde 3-phosphate <=> Glycerone phosphate (R01015, EC 5.3.1.1). Catalysed by triosephosphate isomerase (TIM): tpiA (PUW25_00850).
